PROPANOATE METABOLISM in an organism or community that the file does not name
Subsystem of iCHO1766 (KontoravdiLab/Bilevel-strain-design), a genome-scale metabolic model of an organism or community that the file does not name. It holds 12 reactions and 15 genes.

1. 2-Hydroxybutyrate:NAD+ oxidoreductase, EC 1.1.1.27
   NAD(1-) + 2-Hydroxybutyrate ⇌ H+ + NADH(2-) + 2-Oxobutanoate  (cytosol)
   Genes: (100689064) or (100770347) or (100751959) or (100769710) or (100770821) or (100751672)

2. acetate-CoA ligase (ADP-forming), EC 6.2.1.13
   CoA + ATP(4-) + propionate → ADP(3-) + phosphate + Propanoyl-CoA  (cytosol)
   Genes: 100752902

3. 2-methylcitrate synthase, EC 2.3.3.5
   H2O + Propanoyl-CoA + Oxaloacetate → H+ + CoA + 2-methylcitrate(3-)  (cytosol)

4. acetate-CoA ligase (AMP-forming), EC 6.2.1.17
   propionate + CoA + ATP(4-) → Diphosphate(3-) + Propanoyl-CoA + AMP(2-)  (mitochondrion)
   Genes: (100769754) or (100772576)

5. Propanoyl-CoA:FAD 2,3-oxidoreductase, mitochondrial, EC 1.3.8.7
   Propanoyl-CoA + FAD → acryloyl-CoA(4-) + FADH2  (mitochondrion)
   Genes: (100751213) or (100770943) or (100774097) or (100766828)

6. EC:1.2.7.2
   NAD(1-) + CoA + 2-Oxobutanoate ⇌ NADH(2-) + Propanoyl-CoA + CO2  (mitochondrion)

7. acetyl-CoA synthase (propionate), EC 6.2.1.17
   CoA + ATP(4-) + propionate → Propanoyl-CoA + AMP(2-) + Diphosphate(3-)  (cytosol)
   Genes: (100752902) or (100750893)

8. Acetoacetyl-CoA:acetate CoA-transferase, EC 6.2.1.16
   CoA + ATP(4-) + acetoacetate → AMP(2-) + Diphosphate(3-) + Acetoacetyl-CoA  (cytosol)
   Genes: 100750893

9. Acetoacetate decarboxylation (irreversible), mitochondrial, EC 4.1.1.4
   H+ + acetoacetate → CO2 + Acetone  (mitochondrion)

10. 2-methylisocitrate dehydratase, EC 4.2.1.99
   H2O + (Z)-but-2-ene-1,2,3-tricarboxylate ⇌ (2S,3R)-3-hydroxybutane-1,2,3-tricarboxylate  (cytosol)

11. 3-hydroxypropanoate:NAD+ oxidoreductase beta-Alanine metabolism / Propanoate metabolism EC:1.1.1.59
   NAD(1-) + 3-hydroxypropionate → H+ + NADH(2-) + 3-oxopropanoate  (mitochondrion)

12. methylmalonate-semialdehyde dehydrogenase (malonic semialdehyde), mitochondrial, EC 1.2.1, 1.2.1.18, 1.2.1.27
   NAD(1-) + CoA + 3-oxopropanoate → NADH(2-) + CO2 + Acetyl-CoA  (mitochondrion)
   Genes: 100754996